40041.89 (emmamglass/PATHGENN): Arginine and proline metabolism
Organism: Streptococcus equi subsp. zooepidemicus
14 reactions and 15 genes.
The model file names no subsystems; reactions are grouped by the subsystem or pathway that their identifiers have in BiGG, VMH, KEGG or MetaCyc, so a group may be only a fragment of its pathway.
Gene identifiers with a prefix, such as fpla:A4U99_07255, appear to be sequence matches in KEGG and can belong to other species.

1. HPROa, EC 1.5.1.2
   trans-4-Hydroxy-L-proline + NAD <-> 3-Hydroxy-L-1-pyrroline-5-carboxylate + NADH + 2 H+  (cytosol)
   Genes: fpla:A4U99_07255 or seu:SEQ_2135

2. L-hydroxyproline dehydrogenase (NADP), EC 1.5.1.2
   NADP + trans-4-Hydroxy-L-proline <-> NADPH + 2 H+ + 3-Hydroxy-L-1-pyrroline-5-carboxylate  (cytosol)
   Genes: fpla:A4U99_07255 or seu:SEQ_2135

3. 4-Guanidinobutanamide amidohydrolase, EC 3.5.1.4
   4-Guanidinobutanamide + H2O -> 4-Guanidinobutanoate + NH3  (cytosol)
   Genes: seu:SEQ_1347 or lagg:B0E33_10030 or vei:Veis_0353

4. Creatinine amidohydrolase, EC 3.5.2.10
   Creatinine + H2O <-> Creatine  (cytosol)
   Genes: crs:FQB35_12790

5. Urea-1-carboxylate amidohydrolase, EC 3.5.1.54
   Allophanate + H2O + 3 H+ -> 2 CO2 + 2 NH3  (cytosol)
   Genes: ndp:E2C04_14660

6. L-Ornithine Ammonia-Lyase (Cyclizing; L-Proline-Forming), EC 4.3.1.12
   Ornithine -> L-Proline + NH3  (cytosol)
   Genes: car:cauri_1343

7. 1-pyrroline-5-carboxylate reductase, EC 1.5.1.2
   L-Proline + NADP <-> 1-Pyrroline-5-carboxylate + NADPH + 2 H+  (cytosol)
   Genes: fpla:A4U99_07255 or seu:SEQ_2135

8. 1-pyrroline-5-carboxylate reductase, EC 1.5.1.2
   NAD + L-Proline <-> NADH + 2 H+ + 1-Pyrroline-5-carboxylate  (cytosol)
   Genes: fpla:A4U99_07255 or seu:SEQ_2135

9. Acetyl-Coa:Putrescine N-Acetyltransferase, EC 2.3.1.57
   Putrescine + Acetyl-CoA -> N-Acetylputrescine + CoA + H+  (cytosol)
   Genes: lan:Lacal_0008 or hdl:HALDL1_16270

10. Carbamoyl-phosphate:L-ornithine carbamoyltransferase, EC 2.1.3.3
   Ornithine + Carbamoylphosphate -> Citrulline + Phosphate + H+  (cytosol)
   Genes: sez:Sez_0570

11. ARGININE-DEIMINASE-RXN, EC 3.5.3.6
   L-Arginine + H2O -> NH3 + Citrulline  (cytosol)
   Genes: sezo:SeseC_00690

12. L-erythro-4-Hydroxyglutamate:2-oxoglutarate aminotransferase, EC 2.6.1.1, 2.6.1.23
   (2S,4R)-2-amino-4-hydroxypentanedioate + 2-Oxoglutarate <-> (2R)-2-hydroxy-4-oxopentanedioate + L-Glutamate  (cytosol)
   Genes: nct:NMSP_1125

13. ATP-L-glutamate 5-phosphotransferase, EC 2.7.2.11
   ATP + L-Glutamate <-> L-Glutamyl 5-phosphate + ADP  (cytosol)
   Genes: sez:Sez_1591

14. Glutamate-5-Semialdehyde Dehydrogenase, Glyoxysome, EC 1.2.1.41
   NADPH + H+ + L-Glutamyl 5-phosphate -> L-Glutamate5-semialdehyde + NADP + Phosphate  (cytosol)
   Genes: seq:SZO_03780